One subsystem of SRR9220324.asm1 (Gibbons-Lab/2021_microbiome_course_data), a genome-scale metabolic model of an organism or community that the file does not name: 6 reactions and 4 genes.
The model file names no subsystems; reactions are grouped by the subsystem or pathway that their identifiers have in BiGG, VMH, KEGG or MetaCyc, so a group may be only a fragment of its pathway.

1. N-Acetylneuraminate pyruvate-lyase, EC 2.5.1.56
   N-Acetyl-D-mannosamine + H2O + Phosphoenolpyruvate <-> N-Acetylneuraminate + Phosphate  (cytosol)
   Rhea 19273, 19274; KEGG R01804; MetaNetX MNXR95297

2. Murein D,D-carboxypeptidase (murein5p3p) (periplasm), EC 3.4.16.4
   H2O + Two linked disacharide pentapeptide and tripeptide murein units (uncrosslinked, middle of chain) -> D-Alanine + Two linked disacharide tetrapeptide and tripeptide murein units (uncrosslinked, middle of chain)  (periplasm)
   MetaNetX MNXR143209

3. Murein polymerizing transglycosylase
   2 Undecaprenyl-diphospho-N-acetylmuramoyl-(N-acetylglucosamine)-L-ala-D-glu-meso-2,6-diaminopimeloyl-D-ala-D-ala [cytosol] -> 2 H+ [cytosol] + Two linked disacharide pentapeptide murein units (uncrosslinked, middle of chain) [periplasm] + 2 Undecaprenyl diphosphate [cytosol]
   Genes: k141_180_17 or k141_245_218 or k141_245_63 or k141_88_128 or (k141_180_17 and k141_88_128) or (k141_245_218 and k141_88_128)
   MetaNetX MNXR143249

4. Murein crosslinking transpeptidase 1A:(A2pm->D-ala) (periplasm)
   Two linked disacharide pentapeptide murein units (uncrosslinked, middle of chain) -> D-Alanine + Two disacharide linked murein units, pentapeptide crosslinked tetrapeptide (A2pm->D-ala) (middle of chain)  (periplasm)
   Genes: k141_180_17 or k141_245_218 or k141_245_63
   MetaNetX MNXR101426

5. Murein L,D-carboxypeptidase (murein5px4p) (periplasm), EC 3.4.17.13
   H2O + Two disacharide linked murein units, pentapeptide crosslinked tetrapeptide (A2pm->D-ala) (middle of chain) -> D-Alanyl-D-alanine + Two disacharide linked murein units, tripeptide crosslinked tetrapeptide (A2pm->D-ala) (middle of chain)  (periplasm)
   MetaNetX MNXR143237

6. Murein crosslinking transpeptidase 1B:(A2pm->A2pm) (periplasm)
   Two linked disacharide pentapeptide murein units (uncrosslinked, middle of chain) -> D-Alanyl-D-alanine + Two disacharide linked murein units, pentapeptide corsslinked tripeptide (A2pm->A2pm) (middle of chain)  (periplasm)
   Genes: k141_180_17 or k141_245_218 or k141_245_63
   MetaNetX MNXR143204

Genes: k141_180_17, k141_245_218, k141_245_63, k141_88_128

Subsystem: Murein Biosynthesis